Reactions with no subsystem in Coprobacillus sp D7
Subsystem of AGORA2 Coprobacillus sp D7, a genome-scale metabolic model of Coprobacillus sp D7, version 2.01. It holds 3 reactions and 11 genes.

reaction | equation | compartment | EC | gene rule | PMID
ATP synthase (four protons for one ATP) | ADP [cytosol] + 4 H+ [extracellular space] + phosphate [cytosol] -> ATP [cytosol] + H2O [cytosol] + 3 H+ [cytosol] | several | 3.6.3.14 | 556270.3.peg.18 and 556270.3.peg.19 and 556270.3.peg.20 and 556270.3.peg.22 and 556270.3.peg.23 and 556270.3.peg.24 and 556270.3.peg.25 | -
cytochrome oxidase bd (ubiquinol-8: 2 protons) | 2 H+ [cytosol] + 0.5 O2 [cytosol] + Ubiquinol-8 [cytosol] -> H2O [cytosol] + 2 H+ [extracellular space] + Ubiquinone-8 [cytosol] | several | 1.10.3.14 | (556270.3.peg.2021 and 556270.3.peg.2022 and 556270.3.peg.2023) or 556270.3.peg.515 | -
biomass524 | 0.020024 acyl carrier protein + 0.016391 Peptidoglycan polymer (n subunits) + 0.31096 L-alanine + 0.020024 S-Adenosyl-L-methionine + 0.22477 L-arginine + 0.17239 L-asparagine + 0.17239 L-aspartate + 40.0531 ATP + 0.020024 calcium(2+) + 0.020024 Chloride + 0.020024 CoA + 0.020024 Co2+ + 0.040362 CTP + 0.020024 Cu2+ + 0.066193 L-cysteine + 0.0098522 dATP + 0.0098522 dCTP + 0.0098522 dGTP + DNA replication + 0.0098522 dTTP + 0.020024 FAD + 0.020024 Fe2+ + 0.020024 Fe3+ + 0.30335 L-glutamine + 0.30335 L-glutamate + 0.47573 Glycine + 0.065512 GTP + 35.2379 H2O + 0.095242 L-histidine + 0.3143 L-isoleucine + 0.020024 potassium + 0.40383 L-leucine + 0.37621 L-lysine + 0.13191 L-methionine + 0.020024 magnesium + 0.020024 Mn2+ + 0.020024 NAD+ + 0.020024 NADP+ + 0.20477 L-phenylalanine + 0.18715 L-proline + Protein biosynthesis + 0.020024 Pyridoxal 5-phosphate + 0.020024 Riboflavin + RNA transcription + 0.25191 L-serine + 0.020024 sulfate + 0.016391 minor teichoic acid (acetylgalactosamine glucose phosphate, n=30) + 0.21715 L-threonine + 0.063336 L-tryptophan + 0.12905 L-tyrosine + 0.016391 Undecaprenyl diphosphate + 0.001806 UDP-D-glucuronate + 0.043607 UTP + 0.35763 L-valine + 0.020024 Zinc -> 0.016391 Peptidoglycan polymer (n-1 subunits) + 40 ADP + 0.020024 apoprotein + Produced biomass + 40 H+ + 39.98 phosphate + 0.16341 Diphosphate | cytosol | - | - | -